One carbon pool by folate in an organism or community that the file does not name
Subsystem of SRR9206446.asm1 (Gibbons-Lab/2021_microbiome_course_data), a genome-scale metabolic model of an organism or community that the file does not name. It holds 3 reactions and 4 genes.
The model file names no subsystems; reactions are grouped by the subsystem or pathway that their identifiers have in BiGG, VMH, KEGG or MetaCyc, so a group may be only a fragment of its pathway.

reaction | equation | compartment | EC | gene rule | PMID
DHFR2i: Dihydrofolate reductase (NAD+) | 7,8-Dihydrofolate + H+ + NADH => NAD+ + 5,6,7,8-Tetrahydrofolate | cytosol | 1.5.1.3 | k141_83_87 | -
GCCb: Glycine cleavage complex | S Aminomethyldihydrolipoylprotein CH6NS2X + 5,6,7,8-Tetrahydrofolate => Dihydrolipolprotein H2S2X + 5,10-Methylenetetrahydrofolate + Ammonium | cytosol | 2.1.2.10 | k141_119_6 or (k141_119_6 and k141_18_4) | -
FGFT_1 | N1-(5-Phospho-D-ribosyl)glycinamide + H2O + 5,10-Methenyltetrahydrofolate => N2-Formyl-N1-(5-phospho-D-ribosyl)glycinamide + 2 H+ + 5,6,7,8-Tetrahydrofolate | cytosol | - | k141_129_59 | -

Genes: k141_83_87, k141_129_59, k141_119_6, k141_18_4